model_spneumoniaeR6 (BioSystemsUM/BioISO): Folate biosynthesis
Organism: an organism or community that the file does not name
15 reactions and 6 genes.

1. Chorismate+L-Glutamine=>4-Amino-4-deoxychorismate+L-Glutamate, EC 2.6.1.85
   Chorismate + L-Glutamine -> 4-Amino-4-deoxychorismate + L-Glutamate  (cytoplasmic)
   Genes: pabB

2. ATP+Dihydropteroate+L-Glutamate=>ADP+Orthophosphate+Dihydrofolate, EC 6.3.2.12, 6.3.2.17
   ATP + Dihydropteroate + L-Glutamate -> Orthophosphate + Dihydrofolate + ADP  (cytoplasmic)
   Genes: folC

3. Dihydrofolate+NADPH+H+=>Tetrahydrofolate+NADP+, EC 1.5.1.3
   H+ + Dihydrofolate + NADPH -> Tetrahydrofolate + NADP+  (cytoplasmic)
   Genes: dfr

4. Dihydrofolate+NADH+H+=>Tetrahydrofolate+NAD+, EC 1.5.1.3
   NADH + H+ + Dihydrofolate -> Tetrahydrofolate + NAD+  (cytoplasmic)
   Genes: dfr

5. 4-Amino-4-deoxychorismate=>4-Aminobenzoate+Pyruvate, EC 4.1.3.38
   4-Amino-4-deoxychorismate -> Pyruvate + 4-Aminobenzoate  (cytoplasmic)
   Genes: pabB

6. 2-Amino-4-hydroxy-6-hydroxymethyl-7,8-dihydropteridine+4-Aminobenzoate=>Dihydropteroate+H2O, EC 2.5.1.15
   2-Amino-4-hydroxy-6-hydroxymethyl-7,8-dihydropteridine + 4-Aminobenzoate -> H2O + Dihydropteroate  (cytoplasmic)
   Genes: sulA

7. 2-Amino-7,8-dihydro-4-hydroxy-6-(diphosphooxymethyl)pteridine+4-Aminobenzoate=>Diphosphate+Dihydropteroate, EC 2.5.1.15
   2-Amino-7,8-dihydro-4-hydroxy-6-(diphosphooxymethyl)pteridine + 4-Aminobenzoate -> Dihydropteroate + Diphosphate  (cytoplasmic)
   Genes: sulA

8. 7,8-Dihydroneopterin3'-triphosphate+H2O<=>2,5-Diamino-6-(5'-triphosphoryl-3',4'-trihydroxy-2'-oxopentyl)-amino-4-oxopyrimidine, EC 3.5.4.16
   H2O + 7,8-Dihydroneopterin 3'-triphosphate <-> 2,5-Diamino-6-(5'-triphosphoryl-3',4'-trihydroxy-2'-oxopentyl)-amino-4-oxopyrimidine  (cytoplasmic)
   Genes: folE

9. GTP+H2O=>Formamidopyrimidinenucleosidetriphosphate, EC 3.5.4.16
   H2O + GTP -> Formamidopyrimidine nucleoside triphosphate  (cytoplasmic)
   Genes: folE

10. Formamidopyrimidinenucleosidetriphosphate+H2O=>2,5-Diaminopyrimidinenucleosidetriphosphate+Formate, EC 3.5.4.16
   H2O + Formamidopyrimidine nucleoside triphosphate -> Formate + 2,5-Diaminopyrimidine nucleoside triphosphate  (cytoplasmic)
   Genes: folE

11. 2,5-Diaminopyrimidinenucleosidetriphosphate=>2,5-Diamino-6-(5'-triphosphoryl-3',4'-trihydroxy-2'-oxopentyl)-amino-4-oxopyrimidine, EC 3.5.4.16
   2,5-Diaminopyrimidine nucleoside triphosphate -> 2,5-Diamino-6-(5'-triphosphoryl-3',4'-trihydroxy-2'-oxopentyl)-amino-4-oxopyrimidine  (cytoplasmic)
   Genes: folE

12. Folate+2NADH+2H+=>Tetrahydrofolate+2NAD+, EC 1.5.1.3
   2 NADH + Folate + 2 H+ -> Tetrahydrofolate + 2 NAD+  (cytoplasmic)
   Genes: dfr

13. 7,8-Dihydroneopterin3'-triphosphate+3H2O=>2-Amino-4-hydroxy-6-(D-erythro-1,2,3-trihydroxypropyl)-7,8-dihydropteridine+3Orthophosphate, EC 3.1.3.1
   3 H2O + 7,8-Dihydroneopterin 3'-triphosphate -> 2-Amino-4-hydroxy-6-(D-erythro-1,2,3-trihydroxypropyl)-7,8-dihydropteridine + 3 Orthophosphate  (cytoplasmic)

14. 2-Amino-4-hydroxy-6-(D-erythro-1,2,3-trihydroxypropyl)-7,8-dihydropteridine=>Glycolaldehyde+2-Amino-4-hydroxy-6-hydroxymethyl-7,8-dihydropteridine, EC 4.1.2.25
   2-Amino-4-hydroxy-6-(D-erythro-1,2,3-trihydroxypropyl)-7,8-dihydropteridine -> 2-Amino-4-hydroxy-6-hydroxymethyl-7,8-dihydropteridine + Glycolaldehyde  (cytoplasmic)
   Genes: sulD

15. ATP+2-Amino-4-hydroxy-6-hydroxymethyl-7,8-dihydropteridine=>AMP+2-Amino-7,8-dihydro-4-hydroxy-6-(diphosphooxymethyl)pteridine, EC 2.7.6.3
   2-Amino-4-hydroxy-6-hydroxymethyl-7,8-dihydropteridine + ATP -> AMP + 2-Amino-7,8-dihydro-4-hydroxy-6-(diphosphooxymethyl)pteridine  (cytoplasmic)
   Genes: sulD